One subsystem of sf301 (PaulineGHG/aucomana), a genome-scale metabolic model of an organism or community that the file does not name: 7 reactions and 8 genes.

1. aldose 1-epimerase
   a [TusA sulfur-carrier protein]-S-sulfanyl-L-cysteine + a [TusD]-L-cysteine => a [TusA]-L-cysteine + a [TusD sulfur-carrier protein]-S-sulfanyl-L-cysteine  (cytosol)
   Genes: SF3363

2. IscS
   L-cysteine + an [L-cysteine desulfurase]-L-cysteine => L-alanine + an [L-cysteine desulfurase]-S-sulfanyl-L-cysteine  (cytosol)
   Genes: (SF2824) or (SF2577)

3. RXN0-7081
   a 5-carboxymethylaminomethyl-2-thiouridine34 in tRNA + H2O + FAD + 2 H+ => a 5-(aminomethyl)-2-thiouridine34 in tRNA + glyoxylate + FADH2  (cytosol)
   Genes: SF2400

4. tRNA (5-methylaminomethyl-2-thiouridylate)-methyltransferase
   S-adenosyl-L-methionine + a 5-(aminomethyl)-2-thiouridine34 in tRNA => S-adenosyl-L-homocysteine + a 5-[(methylamino)methyl]-2-thiouridine34 in tRNA + H+  (cytosol)
   Genes: (SF1152) or (SF0360) or (SF2400) or (SF3320)

5. RXN-20755
   geranyl diphosphate + a 5-[(methylamino)methyl]-2-thiouridine34 in tRNA => a 5-methylaminomethyl-2-(S-geranyl)thiouridine34 in tRNA + diphosphate  (cytosol)
   Genes: SF0442

6. RXN-20756
   a 5-methylaminomethyl-2-(S-geranyl)thiouridine34 in tRNA + selenophosphate => (2E)-3,7-dimethylocta-2,6-diene-1-thiol + a 5-methylaminomethyl-2-(Se-phospho)selenouridine34 in tRNA  (cytosol)
   Genes: SF0442

7. RXN-20757
   a 5-methylaminomethyl-2-(Se-phospho)selenouridine34 in tRNA + H2O => a 5-methylaminomethyl-2-selenouridine34 in tRNA + phosphate  (cytosol)
   Genes: SF0442

Genes: SF3363, SF0442, SF2824, SF2577, SF1152, SF0360, SF2400, SF3320

Subsystem: tRNA-uridine 2-thiolation and selenation (bacteria)